The Consensus Genome-Scale Metabolic Model of Yeast (hongzhonglu/digital_cell_course), a genome-scale metabolic model of Saccharomyces cerevisiae S288C: subsystems with one or two reactions

- H+ + L-alanine + pimeloyl-CoA => 8-amino-7-oxononanoate + CO2 + CoA in the cytoplasm. 8-amino-7-oxononanoate synthase, no gene assigned. PMID 16269718. model.S(601,77) curated (PR #222)
Subsystem: Biotin metabolism

- (R)-carnitine + acetyl-CoA => CoA + O-acetylcarnitine in the peroxisome. carnitine O-acetyltransferase (EC 2.3.1.7), encoded by CAT2 [YML042W].
- CoA + O-acetylcarnitine => (R)-carnitine + acetyl-CoA in the mitochondrion. carnitine O-acetyltransferase (EC 2.3.1.7), encoded by CAT2 [YML042W].
Subsystem: Carnitine metabolism

- zymosterol [extracellular] <=> zymosterol [cell envelope]. zymosterol transport, encoded by PDR11 [YIL013C] or AUS1 [YOR011W]. PMID 12077145.
Subsystem: Transport [e, ce]

- dihydroxyacetone phosphate => methylglyoxal + phosphate in the cytoplasm. methylglyoxal synthase, no gene assigned.
Subsystem: Propanoate metabolism

- 2 H+ + 2 superoxide => hydrogen peroxide + oxygen in the mitochondrion. superoxide:superoxide oxidoreductase (EC 1.15.1.1), encoded by SOD2 [YHR008C]. added after new annotation (PR #142) | rxnDirection curated (PR #227)
- 2 H+ + 2 superoxide => hydrogen peroxide + oxygen in the cytoplasm. superoxide:superoxide oxidoreductase (EC 1.15.1.1), encoded by SOD1 [YJR104C]. added after new annotation (PR #142) | rxnDirection curated (PR #227)
Subsystem: Superoxide metabolism

- Zn(2+) [mitochondrion] <=> Zn(2+) [vacuole]. Zinc transporter YKE4, encoded by ZRC1 [YMR243C] or COT1 [YOR316C]. added after new annotation (PR #142)
Subsystem: Transport [m, v]

- NADP(+) + (S)-benzoin <=> H+ + NADPH + benzil in the cytoplasm. Benzil reductase ((S)-benzoin forming) IRC24 (EC 1.1.1.320) (Increased recombination centers protein 24), encoded by IRC24 [YIR036C]. added after new annotation (PR #142)
Subsystem: Other

- fumarate + H+ + NADH => NAD + succinate in the mitochondrion. succinate:NAD+ oxidoreductase (EC 1.3.1.6), encoded by OSM1 [YJR051W]. added after new annotation (PR #142) | rxnDirection curated (PR #227)
Subsystem: Cellular response to anaerobic conditions

- 2 H2O + NAD + D-Glucuronolactone => 3 H+ + NADH + D-Glucarate in the cytoplasm. D-Glucuronolactone:NAD+ oxidoreductase (EC 1.2.1.3), encoded by HFD1 [YMR110C]. added after new annotation (PR #142) | rxnDirection curated (PR #227)
- H2O + NAD + 4-Trimethylammoniobutanal <=> 2 H+ + NADH + 4-Trimethylammoniobutanoate in the cytoplasm. 4-Trimethylammoniobutanal:NAD+ 1-oxidoreductase; 4-Trimethylammoniobutanal:NAD+ oxidoreductase (EC 1.2.1.3), encoded by HFD1 [YMR110C]. added after new annotation (PR #142) | model.S(601,3658) curated (PR #222)
Subsystem: Ascorbate and aldarate metabolism

- H2O + NAD + 2-trans,6-trans-Farnesal <=> 2 H+ + NADH + Farnesoic acid in the cytoplasm. farnesal:NAD+ oxidoreductase (EC 1.2.1.3), encoded by HFD1 [YMR110C]. added after new annotation (PR #142) | model.S(601,3668) curated (PR #222)
Subsystem: Insect hormone biosynthesis

- H2O + cysteamine S-phosphate => phosphate + cysteamine in the cytoplasm. alkaline phosphatase (EC 3.1.3.-), no gene assigned. added after the Biolog update (PR #149); rhea:37251;cysteamine S-phosphate_P Source
- oxygen + cysteamine => H+ + hypotaurine in the cytoplasm. Cysteamine:oxygen oxidoreductase (EC 1.13.11.19), no gene assigned. added after the Biolog update (PR #149); rhea:14409;cysteamine S-phosphate_P Source
Subsystem: Taurine and hypotaurine metabolism